One subsystem of AGORA2 Escherichia coli TW11681, a genome-scale metabolic model of Escherichia coli TW11681, version 2.01: 16 reactions and 9 genes.

- Glyceraldehyde 3-phosphate + H+ + Pyruvate -> CO2 + 1-deoxy-D-xylulose 5-phosphate in the cytosol. 1-deoxy-D-xylulose 5-phosphate synthase (EC 4.1.3.37), encoded by 913088.3.1399.peg.
- 1-deoxy-D-xylulose 5-phosphate + H+ + NADPH <-> 2-C-methyl-D-erythritol 4-phosphate + NADP+ in the cytosol. 1-deoxy-D-xylulose reductoisomerase, reversible (EC 1.1.1.267), encoded by ESG_RS0117845.
- 2-C-methyl-D-erythritol 4-phosphate + CTP + H+ -> 4-(cytidine 5-diphospho)-2-C-methyl-D-erythritol + Diphosphate in the cytosol. 2-C-methyl-D-erythritol 4-phosphate cytidylyltransferase (EC 2.7.7.60), encoded by ESG_RS0100695.
- 4-(cytidine 5-diphospho)-2-C-methyl-D-erythritol + ATP -> 2-phospho-4-(cytidine 5-diphospho)-2-C-methyl-D-erythritol + ADP + H+ in the cytosol. 4-(cytidine 5-diphospho)-2-C-methyl-D-erythritol kinase (EC 2.7.1.148), encoded by ESG_RS0119650.
- 2-phospho-4-(cytidine 5-diphospho)-2-C-methyl-D-erythritol -> 2-C-methyl-D-erythritol 2,4-cyclodiphosphate + CMP in the cytosol. 2-C-methyl-D-erythritol 2,4-cyclodiphosphate synthase (EC 4.6.1.12), encoded by ESG_RS0100690.
- 2-C-methyl-D-erythritol 2,4-cyclodiphosphate + NADH -> 1-hydroxy-2-methyl-2-(E)-butenyl 4-diphosphate + H2O + NAD+ in the cytosol. 2C-methyl-D-erythritol 2,4 cyclodiphosphate dehydratase (EC 1.17.7.1), encoded by ESG_RS0114735.
- 1-hydroxy-2-methyl-2-(E)-butenyl 4-diphosphate + H+ + NADH -> Dimethylallyl diphosphate + H2O + NAD+ in the cytosol. 1-hydroxy-2-methyl-2-(E)-butenyl 4-diphosphate reductase (dmpp) (EC 1.17.1.2), encoded by ESG_RS0112290.
- 1-hydroxy-2-methyl-2-(E)-butenyl 4-diphosphate + H+ + NADPH <-> Dimethylallyl diphosphate + H2O + NADP+ in the cytosol. 4-hydroxy-3-methylbut-2-enyl diphosphate reductase (NADP), reversible (EC 1.17.1.2), encoded by ESG_RS0112290.
- 1-hydroxy-2-methyl-2-(E)-butenyl 4-diphosphate + H+ + NADH -> H2O + Isopentenyl diphosphate + NAD+ in the cytosol. 1-hydroxy-2-methyl-2-(E)-butenyl 4-diphosphate reductase (ipdp) (EC 1.17.1.2), encoded by ESG_RS0112290.
- 2-trans,6-trans,10-trans-geranylgeranyl diphosphate(3-) + Isopentenyl diphosphate -> all-trans-Pentaprenyl diphosphate + Diphosphate in the cytosol. geranylgeranyltranstransferase (EC 2.5.1.81), encoded by ESG_RS0117500.
- Isopentenyl diphosphate + all-trans-Pentaprenyl diphosphate -> all-trans-Hexaprenyl diphosphate + Diphosphate in the cytosol. trans-pentaprenyltranstransferase (EC 2.5.1.90), encoded by ESG_RS0117500.
- all-trans-Hexaprenyl diphosphate + Isopentenyl diphosphate -> all-trans-Heptaprenyl diphosphate + Diphosphate in the cytosol. trans-hexaprenyltranstransferase (EC 2.5.1.30), encoded by ESG_RS0117500.
- all-trans-Heptaprenyl diphosphate + Isopentenyl diphosphate -> all-trans-Octaprenyl diphosphate + Diphosphate in the cytosol. all-trans-Heptaprenyltransferase (EC 2.5.1.90), encoded by ESG_RS0117500.
- Farnesyl diphosphate + 4 Isopentenyl diphosphate -> all-trans-Heptaprenyl diphosphate + 4 Diphosphate in the cytosol. prenyl transferase (EC 2.5.1.30), no gene assigned.
- 1-hydroxy-2-methyl-2-(E)-butenyl 4-diphosphate + H+ + NADPH -> H2O + Isopentenyl diphosphate + NADP+ in the cytosol. isopentenyl-diphosphateNAD(P)+ oxidoreductase (EC 1.17.1.2), encoded by ESG_RS0112290.
- 4-hydroxybenzoate + all-trans-Nonaprenyl diphosphate; solanesyl diphosphate <-> Nonaprenyl-4-hydroxybenzoate + Diphosphate in the cytosol. solanesyl-diphosphate:4-hydroxybenzoate nonaprenyltransferase, encoded by ESG_RS0122735.

Genes: ESG_RS0119650, ESG_RS0112290, ESG_RS0117845, 913088.3.1399.peg, ESG_RS0117500, ESG_RS0114735, ESG_RS0100690, ESG_RS0100695, ESG_RS0122735

Subsystem: Terpenoid backbone biosynthesis